One subsystem of AGORA2 Staphylococcus epidermidis NIHLM001, a genome-scale metabolic model of Staphylococcus epidermidis NIHLM001, version 2.01: 14 reactions and 25 genes.

reaction | equation | compartment | EC | gene rule | PMID
ATP:erythritol 4-phosphotransferase | ATP + Erythritol <=> ADP + D-Erythritol 4-phosphate | cytosol | - | HMPREF9975_RS03350 or WP_002439580.1 | -
D-Fructose 1-Phosphate D-Glyceraldehyde-3-Phosphate-Lyase | D-Fructose 1-phosphate <=> Dihydroxyacetone phosphate + D-Glyceraldehyde | cytosol | 4.1.2.13 | HMPREF9975_RS03760 | -
Triokinase | ATP + D-Glyceraldehyde => ADP + Glyceraldehyde 3-phosphate + H+ | cytosol | 2.7.1.28 | HMPREF9975_RS07415 or HMPREF9975_RS04500 or WP_002468205.1 or WP_002503604.1 | -
Fucokinase | ATP + L-fucose => ADP + L-Fucose 1-phosphate + H+ | cytosol | 2.7.1.52 | WP_002489363.1 or HMPREF9975_RS11690 | -
Hexokinase (D-Mannose:ATP) | ATP + D-Mannose => ADP + H+ + D-Mannose 6-phosphate | cytosol | 2.7.1.1, 2.7.1.7 | - | -
Mannose-6-Phosphate Isomerase | D-Mannose 6-phosphate <=> D-Fructose 6-phosphate | cytosol | 5.3.1.8 | (HMPREF9975_RS09025 or WP_002503256.1 or EQW00_RS03985) or HMPREF9975_RS03665 | -
ADP:D-fructose-6-phosphate 1-phosphotransferase | ADP + D-Fructose 6-phosphate <=> AMP + D-Fructose 1,6-bisphosphate + H+ | cytosol | - | WP_002503202.1 or HMPREF9975_RS09655 | -
ITP:D-fructose-6-phosphate 1-phosphotransferase | D-Fructose 6-phosphate + ITP(3-) <=> D-Fructose 1,6-bisphosphate + H+ + IDP(3-) | cytosol | - | HMPREF9975_RS11625 or HMPREF9975_RS11620 or WP_002469116.1 | -
UTP:D-Fructose-6-Phosphate 1-Phosphotransferase | D-Fructose 6-phosphate + UTP => D-Fructose 1,6-bisphosphate + H+ + UDP | cytosol | - | HMPREF9975_RS11625 or WP_002469116.1 or HMPREF9975_RS11620 | -
Phosphomannomutase | D-Mannose 1-phosphate <=> D-Mannose 6-phosphate | cytosol | 5.4.2.8 | HMPREF9975_RS07615 | -
salicylaldehyde:NAD+ oxidoreductase | H2O + NAD+ + Salicylaldehyde <=> 2 H+ + NADH + Salicylic acid, o-Hydroxybenzoic acid | cytosol | - | WP_002439689.1 or HMPREF9975_RS08165 | -
xylose isomerase | D-glucose <=> D-Fructose | cytosol | 5.3.1.5 | EQW00_RS09345 or HMPREF9975_RS06185 | -
Hexokinase (D-Fructose:ATP) | ATP + D-Fructose => ADP + D-Fructose 6-phosphate + H+ | cytosol | 2.7.1.1, 2.7.1.4 | EQW00_RS04525 or HMPREF9975_RS01275 | -
UTP:D-Tagatose 6-phosphate 1-phosphotransferase | D-Tagatose 6-phosphate + UTP <=> H+ + D-Tagatose 1,6-biphosphate + UDP | cytosol | - | HMPREF9975_RS11625 or HMPREF9975_RS11620 or WP_002469116.1 | -

Subsystem: Fructose and mannose metabolism